272634.6 (emmamglass/PATHGENN): Drug metabolism - cytochrome P450
Organism: Mycoplasmoides pneumoniae M129
3 reactions and 1 gene.
The model file names no subsystems; reactions are grouped by the subsystem or pathway that their identifiers have in BiGG, VMH, KEGG or MetaCyc, so a group may be only a fragment of its pathway.
The model names genes by KEGG entries, such as brl:BZG35_12830. These are probably homologs, not this organism's own genes.

reaction | equation | compartment | EC | gene rule | PMID
2-phenyl-1,3-propanediol monocarbamate:NAD+ oxidoreductase | 2-Phenyl-1,3-propanediol monocarbamate + NAD ⇌ 3-Carbamoyl-2-phenylpropionaldehyde + NADH + H+ | cytosol | 1.1.1.1 | brl:BZG35_12830 | -
4-hydroxy-5-phenyltetrahydro-1,3-oxazin-2-one:NAD+ oxidoreductase | 4-Hydroxy-5-phenyltetrahydro-1,3-oxazin-2-one + NAD → 5-Phenyl-1,3-oxazinane-2,4-dione + NADH + H+ | cytosol | 1.1.1.1 | brl:BZG35_12830 | -
alcophosphamide:NAD+ oxidoreductase | Aldophosphamide + NADH + H+ ⇌ Alcophosphamide + NAD | cytosol | 1.1.1.1 | brl:BZG35_12830 | -